GCA_010669225.1 (dienerlab/2026_strain_course): BIFIDOSHUNT2
Organism: an organism or community that the file does not name
71 reactions and 12 genes.

reaction | equation | compartment | EC | gene rule | PMID
rxn00216_c0: ATP:D-glucose 6-phosphotransferase | D-Glucose + ATP → H+ + ADP + D-glucose-6-phosphate | cytosol | 2.7.1.1, 2.7.1.2 | - | -
rxn00558_c0: D-glucose-6-phosphate aldose-ketose-isomerase | D-glucose-6-phosphate ⇌ D-fructose-6-phosphate | cytosol | 5.3.1.9 | CP048627_1_2118 | -
rxn00785_c0: D-Fructose 6-phosphate:D-glyceraldehyde-3-phosphate glycolaldehyde transferase | D-fructose-6-phosphate + Glyceraldehyde3-phosphate ⇌ D-Xylulose5-phosphate + D-Erythrose4-phosphate | cytosol | 2.2.1.1 | CP048627_1_478 or CP048627_1_757 | -
rxn01116_c0: D-Ribulose-5-phosphate 3-epimerase | D-Ribulose5-phosphate ⇌ D-Xylulose5-phosphate | cytosol | 5.1.3.1 | - | -
rxn01200_c0: Sedoheptulose-7-phosphate:D-glyceraldehyde-3-phosphate glycolaldehyde transferase | Glyceraldehyde3-phosphate + Sedoheptulose7-phosphate ⇌ ribose-5-phosphate + D-Xylulose5-phosphate | cytosol | 2.2.1.1 | CP048627_1_478 or CP048627_1_757 | -
rxn00777_c0: D-ribose-5-phosphate aldose-ketose-isomerase | ribose-5-phosphate ⇌ D-Ribulose5-phosphate | cytosol | 5.3.1.6 | - | -
rxn15114_c0: D-ribose-5-phosphate aldose-ketose-isomerase | alpha-D-Ribose 5-phosphate ⇌ D-Ribulose5-phosphate | cytosol | 5.3.1.6 | - | -
rxn04443_c0: sedoheptulose-7-phosphate:D-glyceraldehyde-3-phosphate glycolaldehydetransferase | ribose-5-phosphate + Aminofructose 6-phosphate ⇌ Sedoheptulose7-phosphate + Iminoerythrose 4-phosphate | cytosol | 2.2.1.1 | CP048627_1_478 or CP048627_1_757 | -
rxn04678_c0: D-Sedoheptulose-7-phosphate:thiamin diphosphate glycolaldehydetransferase | TPP + Sedoheptulose7-phosphate ⇌ ribose-5-phosphate + 2-(1,2-Dihydroxyethyl)-TPP | cytosol | 2.2.1.1 | CP048627_1_478 or CP048627_1_757 | -
rxn04676_c0: D-xylulose-5-phosphate:thiamin diphosphate glycolaldehydetransferase | TPP + D-Xylulose5-phosphate ⇌ Glyceraldehyde3-phosphate + 2-(1,2-Dihydroxyethyl)-TPP | cytosol | 2.2.1.1 | CP048627_1_478 or CP048627_1_757 | -
rxn00781_c0: D-Glyceraldehyde-3-phosphate:NAD+ oxidoreductase(phosphorylating) | Phosphate + NAD + Glyceraldehyde3-phosphate ⇌ H+ + NADH + 1,3-Bisphospho-D-glycerate | cytosol | 1.2.1.12 | CP048627_1_1178 | -
rxn01100_c0: ATP:3-phospho-D-glycerate 1-phosphotransferase | ATP + 3-Phosphoglycerate ⇌ ADP + 1,3-Bisphospho-D-glycerate | cytosol | 2.7.2.3 | CP048627_1_1179 | -
rxn01216_c0: 3-phospho-D-glycerate 1,2-phosphomutase | H+ + 1,3-Bisphospho-D-glycerate → DPG | cytosol | 5.4.2.11 | - | -
rxn01104_c0: 2,3-bisphospho-D-glycerate 2-phosphohydrolase | H2O + DPG → Phosphate + 2 H+ + 3-Phosphoglycerate | cytosol | 5.4.2.11 | - | -
rxn01106_c0: 2-Phospho-D-glycerate 2,3-phosphomutase | 2-Phospho-D-glycerate ⇌ 3-Phosphoglycerate | cytosol | 5.4.2.12 | CP048627_1_1181 | -
rxn15228_c0: Sedoheptulose-7-phosphate:D-glyceraldehyde-3-phosphate glycolaldehyde transferase | Glyceraldehyde3-phosphate + Sedoheptulose7-phosphate ⇌ D-Xylulose5-phosphate + alpha-D-Ribose 5-phosphate | cytosol | 2.2.1.1 | CP048627_1_478 or CP048627_1_757 | -
rxn15271_c0: beta-D-Fructose 6-phosphate:D-glyceraldehyde-3-phosphate glycolaldehyde transferase | Glyceraldehyde3-phosphate + 6-O-phosphonato-beta-D-fructofuranose ⇌ D-Xylulose5-phosphate + D-Erythrose4-phosphate | cytosol | 2.2.1.1 | CP048627_1_478 or CP048627_1_757 | -
rxn15630_c0: sedoheptulose-7-phosphate:D-glyceraldehyde-3-phosphate glycolaldehydetransferase | Aminofructose 6-phosphate + alpha-D-Ribose 5-phosphate ⇌ Sedoheptulose7-phosphate + Iminoerythrose 4-phosphate | cytosol | 2.2.1.1 | CP048627_1_478 or CP048627_1_757 | -
rxn15640_c0: D-Sedoheptulose-7-phosphate:thiamin diphosphate glycolaldehydetransferase | TPP + Sedoheptulose7-phosphate ⇌ 2-(1,2-Dihydroxyethyl)-TPP + alpha-D-Ribose 5-phosphate | cytosol | 2.2.1.1 | CP048627_1_478 or CP048627_1_757 | -
rxn02380_c0: beta-D-Glucose 6-phosphate ketol-isomerase | beta-D-Glucose 6-phosphate ⇌ D-fructose-6-phosphate | cytosol | 5.3.1.9 | CP048627_1_2118 | -
rxn01977_c0: alpha-D-Glucose 6-phosphate ketol-isomerase | D-glucose-6-phosphate ⇌ beta-D-Glucose 6-phosphate | cytosol | 5.3.1.9 | CP048627_1_2118 | -
rxn00459_c0: 2-phospho-D-glycerate hydro-lyase (phosphoenolpyruvate-forming) | 2-Phospho-D-glycerate ⇌ H2O + Phosphoenolpyruvate | cytosol | 4.2.1.11 | CP048627_1_1185 | -
rxn00148_c0: ATP:pyruvate 2-O-phosphotransferase | H+ + ADP + Phosphoenolpyruvate → Pyruvate + ATP | cytosol | 2.7.1.40 | CP048627_1_1184 | -
rxn00499_c0: (S)-Lactate:NAD+ oxidoreductase | NAD + L-Lactate ⇌ H+ + Pyruvate + NADH | cytosol | 1.1.1.27 | CP048627_1_2085 or CP048627_1_2151 or CP048627_1_291 or CP048627_1_773 | -
rxn00304_c0: GTP:pyruvate 2-O-phosphotransferase | H+ + Phosphoenolpyruvate + GDP → Pyruvate + GTP | cytosol | 2.7.1.40 | CP048627_1_1184 | -
rxn00411_c0: CTP:pyruvate 2-O-phosphotransferase | H+ + Phosphoenolpyruvate + CDP → Pyruvate + CTP | cytosol | 2.7.1.40 | CP048627_1_1184 | -
rxn00460_c0: UTP:pyruvate 2-O-phosphotransferase | H+ + UDP + Phosphoenolpyruvate → Pyruvate + UTP | cytosol | 2.7.1.40 | CP048627_1_1184 | -
rxn00517_c0: ITP:pyruvate 2-O-phosphotransferase | H+ + Phosphoenolpyruvate + IDP → Pyruvate + ITP | cytosol | 2.7.1.40 | CP048627_1_1184 | -
rxn00518_c0: ITP:D-glucose 6-phosphotransferase | D-Glucose + ITP → H+ + D-glucose-6-phosphate + IDP | cytosol | 2.7.1.1, 2.7.1.2 | - | -
rxn00635_c0: ITP:D-fructose 6-phosphotransferase | ITP + D-Fructose → H+ + IDP + D-fructose-6-phosphate | cytosol | 2.7.1.1, 2.7.1.2 | - | -
rxn00976_c0: ITP:D-mannose 6-phosphotransferase | ITP + D-Mannose → H+ + IDP + D-mannose-6-phosphate | cytosol | 2.7.1.1, 2.7.1.2 | - | -
rxn01442_c0: ITP:D-glucosamine 6-phosphotransferase | ITP + GLUM → H+ + IDP + D-Glucosamine phosphate | cytosol | 2.7.1.1, 2.7.1.2 | - | -
rxn02043_c0: ITP:D-hexose 6-phosphotransferase | ITP + D-Hexose → IDP + D-Hexose 6-phosphate | cytosol | 2.7.1.1, 2.7.1.2 | - | -
rxn02059_c0: ITP:D-hexose 6-phosphotransferase | ITP + Sorbitol → H+ + IDP + Sorbitol 6-phosphate | cytosol | 2.7.1.1, 2.7.1.2 | - | -
rxn15058_c0: ITP:D-glucose 6-phosphotransferase | ITP + ALPHA-D-GLUCOSE → H+ + IDP + 6-O-phosphonato-alpha-D-glucopyranose | cytosol | 2.7.1.1, 2.7.1.2 | - | -
rxn15364_c0: alpha-D-Glucose 6-phosphate ketol-isomerase | 6-O-phosphonato-alpha-D-glucopyranose ⇌ 6-O-phosphonato-beta-D-fructofuranose | cytosol | 5.3.1.9 | CP048627_1_2118 | -
rxn15059_c0: ITP:D-glucose 6-phosphotransferase | beta-D-Glucose + ITP → H+ + IDP + beta-D-Glucose 6-phosphate | cytosol | 2.7.1.1, 2.7.1.2 | - | -
rxn15084_c0: ITP:D-fructose 6-phosphotransferase | ITP + D-Fructose → H+ + IDP + 6-O-phosphonato-beta-D-fructofuranose | cytosol | 2.7.1.1, 2.7.1.2 | - | -
rxn15175_c0: ITP:D-mannose 6-phosphotransferase | ITP + ALPHA-D-MANNOSE → H+ + IDP + D-mannose-6-phosphate | cytosol | 2.7.1.1, 2.7.1.2 | - | -
rxn15176_c0: ITP:D-mannose 6-phosphotransferase | ITP + beta-D-Mannose → H+ + IDP + D-mannose-6-phosphate | cytosol | 2.7.1.1, 2.7.1.2 | - | -
rxn15287_c0: ITP:D-glucosamine 6-phosphotransferase | ITP + beta-D-Glucosamine → H+ + IDP + D-Glucosamine phosphate | cytosol | 2.7.1.1, 2.7.1.2 | - | -
rxn00840_c0: dATP:pyruvate 2-O-phosphotransferase | H+ + Phosphoenolpyruvate + dADP → Pyruvate + dATP | cytosol | 2.7.1.40 | CP048627_1_1184 | -
rxn00841_c0: dATP:D-glucose 6-phosphotransferase | D-Glucose + dATP → H+ + D-glucose-6-phosphate + dADP | cytosol | 2.7.1.1, 2.7.1.2 | - | -
rxn00842_c0: dATP:D-fructose 6-phosphotransferase | D-Fructose + dATP → H+ + D-fructose-6-phosphate + dADP | cytosol | 2.7.1.1, 2.7.1.2 | - | -
rxn00978_c0: dATP:D-mannose 6-phosphotransferase | dATP + D-Mannose → H+ + D-mannose-6-phosphate + dADP | cytosol | 2.7.1.1, 2.7.1.2 | - | -
rxn01443_c0: dATP:D-glucosamine 6-phosphotransferase | dATP + GLUM → H+ + D-Glucosamine phosphate + dADP | cytosol | 2.7.1.1, 2.7.1.2 | - | -
rxn02044_c0: dATP:D-hexose 6-phosphotransferase | dATP + D-Hexose → dADP + D-Hexose 6-phosphate | cytosol | 2.7.1.1, 2.7.1.2 | - | -
rxn02060_c0: dATP:D-hexose 6-phosphotransferase | Sorbitol + dATP → H+ + dADP + Sorbitol 6-phosphate | cytosol | 2.7.1.1, 2.7.1.2 | - | -
rxn15148_c0: dATP:D-glucose 6-phosphotransferase | dATP + ALPHA-D-GLUCOSE → H+ + dADP + 6-O-phosphonato-alpha-D-glucopyranose | cytosol | 2.7.1.1, 2.7.1.2 | - | -
rxn15149_c0: dATP:D-glucose 6-phosphotransferase | beta-D-Glucose + dATP → H+ + dADP + beta-D-Glucose 6-phosphate | cytosol | 2.7.1.1, 2.7.1.2 | - | -
rxn15150_c0: dATP:D-fructose 6-phosphotransferase | D-Fructose + dATP → H+ + dADP + 6-O-phosphonato-beta-D-fructofuranose | cytosol | 2.7.1.1, 2.7.1.2 | - | -
rxn15180_c0: dATP:D-mannose 6-phosphotransferase | dATP + ALPHA-D-MANNOSE → H+ + D-mannose-6-phosphate + dADP | cytosol | 2.7.1.1, 2.7.1.2 | - | -
rxn15181_c0: dATP:D-mannose 6-phosphotransferase | dATP + beta-D-Mannose → H+ + D-mannose-6-phosphate + dADP | cytosol | 2.7.1.1, 2.7.1.2 | - | -
rxn15288_c0: dATP:D-glucosamine 6-phosphotransferase | dATP + beta-D-Glucosamine → H+ + D-Glucosamine phosphate + dADP | cytosol | 2.7.1.1, 2.7.1.2 | - | -
rxn01354_c0: dGTP:pyruvate 2-O-phosphotransferase | H+ + Phosphoenolpyruvate + dGDP → Pyruvate + dGTP | cytosol | 2.7.1.40 | CP048627_1_1184 | -
rxn01667_c0: NTP:pyruvate O2-phosphotransferase | H+ + Phosphoenolpyruvate + NDP → Pyruvate + NTP | cytosol | 2.7.1.40 | CP048627_1_1184 | -
rxn00547_c0: ATP:D-fructose 6-phosphotransferase | ATP + D-Fructose → H+ + ADP + D-fructose-6-phosphate | cytosol | 2.7.1.1, 2.7.1.2 | - | -
rxn00975_c0: ATP:D-mannose 6-phosphotransferase | ATP + D-Mannose → H+ + ADP + D-mannose-6-phosphate | cytosol | 2.7.1.1, 2.7.1.2 | - | -
rxn01169_c0: ATP:beta-D-glucose 6-phosphotransferase | beta-D-Glucose + ATP → H+ + ADP + beta-D-Glucose 6-phosphate | cytosol | 2.7.1.1, 2.7.1.2 | - | -
rxn01439_c0: ATP:D-glucosamine 6-phosphotransferase | ATP + GLUM → H+ + ADP + D-Glucosamine phosphate | cytosol | 2.7.1.1, 2.7.1.2 | - | -
rxn02042_c0: ATP:D-hexose 6-phosphotransferase | ATP + D-Hexose → ADP + D-Hexose 6-phosphate | cytosol | 2.7.1.1, 2.7.1.2 | - | -
rxn02057_c0: ATP:D-hexose 6-phosphotransferase | ATP + Sorbitol → H+ + ADP + Sorbitol 6-phosphate | cytosol | 2.7.1.1, 2.7.1.2 | - | -
rxn02228_c0: 3-Mercaptolactate:NAD+ oxidoreductase | NAD + 3-Mercaptolactate ⇌ H+ + NADH + Mercaptopyruvate | cytosol | 1.1.1.27 | CP048627_1_2085 or CP048627_1_2151 or CP048627_1_291 or CP048627_1_773 | -
rxn02936_c0: 3-Phospho-D-erythronate hydro-lyase | 3-Phospho-D-erythronate ⇌ H2O + Phosphoenol-4-deoxy-3-tetrulosonate | cytosol | 4.2.1.11 | CP048627_1_1185 | -
rxn15081_c0: ATP:D-fructose 6-phosphotransferase | ATP + D-Fructose → H+ + ADP + 6-O-phosphonato-beta-D-fructofuranose | cytosol | 2.7.1.1, 2.7.1.2 | - | -
rxn15173_c0: ATP:D-mannose 6-phosphotransferase | ATP + ALPHA-D-MANNOSE → H+ + ADP + D-mannose-6-phosphate | cytosol | 2.7.1.1, 2.7.1.2 | - | -
rxn15174_c0: ATP:D-mannose 6-phosphotransferase | ATP + beta-D-Mannose → H+ + ADP + D-mannose-6-phosphate | cytosol | 2.7.1.1, 2.7.1.2 | - | -
rxn15249_c0: ATP:alpha-D-glucose 6-phosphotransferase | ATP + ALPHA-D-GLUCOSE → H+ + ADP + 6-O-phosphonato-alpha-D-glucopyranose | cytosol | 2.7.1.1, 2.7.1.2 | - | -
rxn15284_c0: ATP:D-glucosamine 6-phosphotransferase | ATP + beta-D-Glucosamine → H+ + ADP + D-Glucosamine phosphate | cytosol | 2.7.1.1, 2.7.1.2 | - | -
rxn15435_c0: ATP:D-fructose 6-phosphotransferase | ATP + FRUCTOSE → H+ + ADP + 6-O-phosphonato-beta-D-fructofuranose | cytosol | 2.7.1.1, 2.7.1.2 | - | -
rxn33862_c0: Ribulose Phosphate 3 Epimerase | L-ribulose-5-phosphate ⇌ L-Xylulose 5-phosphate | cytosol | 5.1.3.1 | - | -